One subsystem of blankName (bioengtaltech/eciYali5-GEM), a genome-scale metabolic model of Yarrowia lipolytica CLIB122: 12 reactions and 11 genes.

1. deoxyribokinase
   ATP + 2-deoxy-D-ribose => H+_p+1 + ADP + 2-deoxy-D-ribose 5-phosphate  (cytoplasm)
   Genes: YALI0B14927g

2. glucose 6-phosphate dehydrogenase
   D-glucose 6-phosphate + NADP(+) => H+_p+1 + 6-O-phosphono-D-glucono-1,5-lactone + NADPH  (cytoplasm)
   Genes: YALI0E22649g

3. 6-phosphogluconolactonase
   6-O-phosphono-D-glucono-1,5-lactone + H2O => H+_p+1 + 6-phospho-D-gluconate  (cytoplasm)
   Genes: YALI0C19085g or YALI0E11671g

4. phosphogluconate dehydrogenase
   6-phospho-D-gluconate + NADP(+) => NADPH + carbon dioxide + D-ribulose 5-phosphate  (cytoplasm)
   Genes: YALI0B15598g

5. ribose-5-phosphate isomerase
   D-ribulose 5-phosphate <=> ribose-5-phosphate  (cytoplasm)
   Genes: YALI0B06941g

6. transketolase 1
   ribose-5-phosphate + D-xylulose 5-phosphate <=> glyceraldehyde 3-phosphate + sedoheptulose 7-phosphate  (cytoplasm)
   Genes: YALI0E06479g

7. transaldolase
   glyceraldehyde 3-phosphate + sedoheptulose 7-phosphate <=> D-erythrose 4-phosphate + D-fructose 6-phosphate  (cytoplasm)
   Genes: YALI0F15587g

8. transketolase 2
   D-erythrose 4-phosphate + D-xylulose 5-phosphate <=> D-fructose 6-phosphate + glyceraldehyde 3-phosphate  (cytoplasm)
   Genes: YALI0E06479g

9. phosphofructokinase (s7p)
   ATP + sedoheptulose 7-phosphate => H+_p+1 + ADP + sedoheptulose 1,7-bisphosphate  (cytoplasm)
   Genes: YALI0D16357g

10. ribulose 5-phosphate 3-epimerase
   D-ribulose 5-phosphate <=> D-xylulose 5-phosphate  (cytoplasm)
   Genes: YALI0C11880g

11. ribokinase
   ATP + D-ribose => H+_p+1 + ADP + ribose-5-phosphate  (cytoplasm)
   Genes: YALI0B14927g

12. ATP:D-Gluconate 6-phosphotransferase
   ATP + D-gluconate => H+_p+1 + ADP + 6-phospho-D-gluconate  (cytoplasm)
   Genes: YALI0F07821g

Subsystem: Pentose phosphate pathway